AGORA2 Enterococcus faecalis B16457: genome-scale metabolic model of Enterococcus faecalis B16457 (version 2.01)
AGORA2 reconstructs the metabolism of human-associated microbes: drafts from KBase/ModelSEED refined with the DEMETER pipeline (Heinken et al. 2023, PMID 36658342).

The model has 1217 reactions, 1047 metabolites and 772 genes. Metabolites by compartment: cytosol 883, extracellular space 164.

Subsystems (reactions, genes):
- Exchange/demand reaction: 179, 119
- Transport, extracellular: 172, 183
- Glycerophospholipid metabolism: 155, 20
- Fatty acid synthesis: 109, 6
- Nucleotide interconversion: 70, 35
- Cell wall biosynthesis: 58, 25
- Glycolysis/gluconeogenesis: 30, 37
- Ubiquinone and other terpenoid-quinone biosynthesis: 24, 10
- Pentose phosphate pathway: 23, 18
- Folate metabolism: 22, 15
- Pyrimidine synthesis: 22, 16
- Peptide metabolism: 18, 2
- Pyruvate metabolism: 17, 23
- Pyrimidine catabolism: 16, 12
- Arginine and proline metabolism: 15, 21
- Valine, leucine, and isoleucine metabolism: 14, 7
- Purine catabolism: 12, 12
- Methionine and cysteine metabolism: 12, 17
- Terpenoid backbone biosynthesis: 12, 6
- Vitamin B12 metabolism: 11, 1
- Purine synthesis: 11, 14
- Glycine, serine, alanine, and threonine metabolism: 11, 11
- Reactions with no subsystem: 11, 10
- Phenylalanine metabolism: 11, 12
- NAD metabolism: 11, 9
- Aminosugar metabolism: 10, 14
- Starch and sucrose metabolism: 10, 11
- CoA synthesis: 9, 9
- Thiamine metabolism: 9, 10
- Lysine metabolism: 7, 6
- Glutamate metabolism: 7, 8
- Heme synthesis: 7, 2
- Fructose and mannose metabolism: 7, 6
- Galactose metabolism: 7, 11
- Alanine and aspartate metabolism: 6, 7
- Drug metabolism: 6, 7
- Vitamin B2 metabolism: 6, 6
- Tyrosine metabolism: 5, 6
- Pentose and glucuronate interconversions: 5, 7
- Squalene and cholesterol synthesis: 5, 5
- Propanoate metabolism: 4, 4
- Nucleotide salvage pathway: 4, 4
- Glutathione metabolism: 4, 4
- Citric acid cycle: 4, 6
- Cholesterol metabolism: 4, 5
- Urea cycle: 4, 2
- Vitamin B6 metabolism: 3, 4
- Fatty acid oxidation: 3, 5
- Butanoate metabolism: 3, 2
- Plant polysaccharide degradation: 3, 0
- Inositol phosphate metabolism: 3, 1
- Glyoxylate and dicarboxylate metabolism: 3, 2
- ROS detoxification: 3, 3
- Nucleotide sugar metabolism: 2, 3
- tRNA Charging: 2, 1
- Selenoamino acid metabolism: 2, 2
- Unassigned: 2, 5
- Benzoate degradation: 1, 1
- Aminobenzoate degradation: 1, 1
- Ascorbate and aldarate metabolism: 1, 1
- Biotin metabolism: 1, 3
- Tetrahydrobiopterin metabolism: 1, 1
- Miscellaneous: 1, 0
- Biosynthesis of siderophore group nonribosomal peptides: 1, 1
- Oxidative phosphorylation: 1, 1
- Lipoate metabolism: 1, 2
- Lipopolysaccharide biosynthesis: 1, 1
- Others: 1, 1
- Sulfur metabolism: 1, 2